Aminobenzoate degradation in Aeromonas hydrophila SNUFPC A8
Subsystem of AGORA2 Aeromonas hydrophila SNUFPC A8, a genome-scale metabolic model of Aeromonas hydrophila SNUFPC A8, version 2.01. It holds 4 reactions and 12 genes.

- 4-hydroxybenzoate + H+ <-> CO2 + Phenol in the cytosol. 4 hydroxybenzoate carboxy lyase phenol forming, encoded by AH8_RS0120780 or WP_017409774.1 or AH8_RS0112340 or WP_017410933.1.
- Aryl dialkyl phosphate + H2O <-> Dialkyl phosphate + H+ + Phenol in the cytosol. Aryl dialkyl phosphate hydrolase, encoded by AH8_RS0111185 or WP_017409613.1.
- 4-nitrophenyl phosphate(2-) + H2O -> H+ + phosphate + 4-Hydroxynitrobenzene, p-Nitrophenol in the cytosol. 4-Nitrophenyl phosphate phosphohydrolase (EC 3.1.3.1, 3.1.3.2, 3.1.3.41), encoded by WP_017409929.1 or AH8_RS0113190 or WP_017409870.1 or WP_017409871.1 or AH8_RS0113195.
- anthranilate + ATP <-> N-Adenylylanthranilate + Diphosphate in the cytosol. ATP:anthranilate N-adenylyltransferase, encoded by AH8_RS0104155.